Aminosugar metabolism in Escherichia coli EC1845
Subsystem of AGORA2 Escherichia coli EC1845, a genome-scale metabolic model of Escherichia coli EC1845, version 2.01. It holds 18 reactions and 29 genes.

1. N-Acetylneuraminate lyase (ACNML), EC 4.1.3.3
   N-acetylneuraminate => N-acetyl-D-mannosamine + Pyruvate  (cytosol)
   Genes: (ECEC1845_RS06460 or WP_000224714.1) or (WP_000224714.1 or ECEC1845_RS06460)

2. N-Acetyl-D-Mannosamine Kinase (AMANK), EC 2.7.1.60
   N-acetyl-D-mannosamine + ATP => N-acetyl-D-mannosamine 6-phosphate(2-) + ADP + H+  (cytosol)
   Genes: WP_000209030.1 or ECEC1845_RS06475

3. N-acetylmannosamine 6-phosphate epimerase (AMANAPEr), EC 5.1.3.9
   N-acetyl-D-mannosamine 6-phosphate(2-) <=> N-acetyl-D-glucosamine 6-phosphate(2-)  (cytosol)
   Genes: WP_001301938.1 or ECEC1845_RS06470

4. Phosphoacetylglucosamine Mutase (ACGAMPM), EC 5.4.2.3
   N-acetyl-D-glucosamine 6-phosphate(2-) <=> N-Acetyl-D-glucosamine 1-phosphate  (cytosol)
   Genes: WP_000816471.1 or ECEC1845_RS00620

5. UDP-N-Acetylglucosamine Diphosphorylase (UAGDP), EC 2.7.7.23
   N-Acetyl-D-glucosamine 1-phosphate + H+ + UTP => Diphosphate + UDP-N-acetyl-alpha-D-glucosamine(2-)  (cytosol)
   Genes: 1005540.3.4465_5_4.peg

6. UDP-N-acetylglucosamine 2-epimerase (UAG2E), EC 5.1.3.14
   UDP-N-acetyl-alpha-D-glucosamine(2-) <=> UDP-N-acetyl-D-mannosamine  (cytosol)
   Genes: ECEC1845_RS03530

7. UDP-N-acetyl-D-mannosamine oxidoreductase (UACMAMO), EC 1.1.1.336
   H2O + 2 NAD+ + UDP-N-acetyl-D-mannosamine => 3 H+ + 2 NADH + UDP-N-acetyl-D-mannosaminouronate  (cytosol)
   Genes: ECEC1845_RS03525 or WP_000006621.1

8. UDP-N-acetyl-D-glucosamine 2-epimerase (Hydrolysis) (UAG2EMA), EC 3.2.1.183, 5.1.3.14, 5.1.3.7
   H2O + UDP-N-acetyl-alpha-D-glucosamine(2-) <=> N-acetyl-D-mannosamine + H+ + UDP  (cytosol)
   Genes: ECEC1845_RS03530

9. N-Acetyl-D-mannosamine 6-phosphate hydrolase (AMAPH)
   N-acetyl-D-mannosamine + phosphate <=> N-acetyl-D-mannosamine 6-phosphate(2-) + H2O  (cytosol)
   Genes: WP_001302045.1

10. UDP-N-Acetylglucosamine 4-Epimerase (UAG4E), EC 5.1.3.7
   UDP-N-acetyl-alpha-D-glucosamine(2-) <=> UDP-N-acetyl-D-galactosamine(2-)  (cytosol)
   Genes: ECEC1845_RS21270 or (WP_001265448.1 or ECEC1845_RS21270 or ECEC1845_RS12705)

11. UDP-N-acetylglucosamine acyltransferase (UAGAAT), EC 2.3.1.129
   (R)-3-Hydroxytetradecanoyl-[acyl-carrier protein] + UDP-N-acetyl-alpha-D-glucosamine(2-) <=> acyl carrier protein + UDP-3-O-(3-hydroxytetradecanoyl)-N-acetylglucosamine  (cytosol)
   Genes: ECEC1845_RS24145 or WP_000565963.1

12. UDP-N-acetylglucosamine 1-carboxyvinyltransferase (EC 2.5.1.7) (UAGCVT_r)
   Phosphoenolpyruvate + UDP-N-acetyl-alpha-D-glucosamine(2-) <=> phosphate + UDP-N-acetyl-3-O-(1-carboxyvinyl)-D-glucosamine  (cytosol)
   Genes: ECEC1845_RS06610 or WP_000357265.1

13. N-Acetylglucosamine-6-Phosphate Deacetylase (AGDC), EC 3.5.1.25
   N-acetyl-D-glucosamine 6-phosphate(2-) + H2O => Acetate + D-Glucosamine 6-phosphate  (cytosol)
   Genes: WP_001301829.1 or ECEC1845_RS21670 or WP_000271153.1

14. Glucosamine-6-Phosphate Deaminase (G6PDA), EC 3.5.99.6
   D-Glucosamine 6-phosphate + H2O => D-Fructose 6-phosphate + Ammonium  (cytosol)
   Genes: WP_001237072.1 or ECEC1845_RS21665

15. Glutamine-Fructose-6-Phosphate Transaminase (GF6PTA), EC 2.6.1.16
   D-Fructose 6-phosphate + L-glutamine => D-Glucosamine 6-phosphate + L-glutamate  (cytosol)
   Genes: 1005540.3.4464.peg

16. Hexosaminidase (AHEXASE3), EC 3.2.1.52
   N,N-diacetylchitobiose + H2O <=> 2 N-acetyl-D-glucosamine  (cytosol)
   Genes: WP_000529292.1

17. UDPglucosamine 4-epimerase (G4E)
   UDP-glucosamine <=> UDP-galactosamine  (cytosol)
   Genes: WP_001265448.1 or ECEC1845_RS12705 or ECEC1845_RS21270

18. Hexokinase (D-Glucosamine:ATP) (HEX10), EC 2.7.1.1, 2.7.1.8
   ATP + D-Glucosamine => ADP + D-Glucosamine 6-phosphate + H+  (cytosol)
   Genes: ECEC1845_RS11685 or WP_001208146.1

Genes: WP_000816471.1, ECEC1845_RS00620, ECEC1845_RS06460, WP_000224714.1, WP_001301829.1, ECEC1845_RS21670, WP_000271153.1, WP_000529292.1, WP_001301938.1, ECEC1845_RS06470, WP_000209030.1, ECEC1845_RS06475, WP_001302045.1, WP_001265448.1, ECEC1845_RS12705, ECEC1845_RS21270, WP_001237072.1, ECEC1845_RS21665, 1005540.3.4464.peg, ECEC1845_RS11685, WP_001208146.1, ECEC1845_RS03525, WP_000006621.1, ECEC1845_RS03530, ECEC1845_RS24145, WP_000565963.1, ECEC1845_RS06610, WP_000357265.1, 1005540.3.4465_5_4.peg